One subsystem of Lactobacillus rhamnosus strain Lr108 (Tjmoutinho/Lactobacillus), a genome-scale metabolic model of Lacticaseibacillus rhamnosus: 15 reactions and 15 genes.
The model file names no subsystems; reactions are grouped by the subsystem or pathway that their identifiers have in BiGG, VMH, KEGG or MetaCyc, so a group may be only a fragment of its pathway.

reaction | equation | compartment | EC | gene rule | PMID
5-Amino-2-oxopentanoate:2-oxoglutarate aminotransferase | 2-Oxoglutarate + L-histidinol-phosphate <=> L-Glutamate + imidazole acetol-phosphate | cytosol | 2.6.1.9 | 47715__SBML_DOT^SBML_DOT__peg_._1283 or 47715__SBML_DOT^SBML_DOT__peg_._711 | -
N-Formyl-L-glutamate amidohydrolase | H2O + N-Formyl-L-glutamate <=> L-Glutamate + Formate | cytosol | 3.5.1.68 | 47715__SBML_DOT^SBML_DOT__peg_._2859 | -
N-Formimino-L-glutamate formiminohydrolase | L-Glutamate + Formamide => H2O + N-Formimino-L-glutamate | cytosol | 3.5.3.8 | 47715__SBML_DOT^SBML_DOT__peg_._2556 | -
5-Formiminotetrahydrofolate:L-glutamate N-formiminotransferase | L-Glutamate + 5-Formiminotetrahydrofolate <=> Tetrahydrofolate + N-Formimino-L-glutamate | cytosol | 2.1.2.5 | 47715__SBML_DOT^SBML_DOT__peg_._2559 | -
N-Formyl-L-aspartate amidohydrolase | H2O + N-Formyl-L-aspartate <=> L-Aspartate + Formate | cytosol | 3.5.1.15, 3.5.1.8 | 47715__SBML_DOT^SBML_DOT__peg_._1187 | -
1-(5-phospho-D-ribosyl)-ATP:diphosphate phospho-alpha-D-ribosyl-transferase | ATP + PRPP => PPi + H+ + Phosphoribosyl-ATP | cytosol | 2.4.2.17 | 47715__SBML_DOT^SBML_DOT__peg_._712 | -
Phosphoribosyl-ATP pyrophosphohydrolase | H2O + Phosphoribosyl-ATP => PPi + 2 H+ + Phosphoribosyl-AMP | cytosol | 3.6.1.31 | (47715__SBML_DOT^SBML_DOT__peg_._1281 or 47715__SBML_DOT^SBML_DOT__peg_._1282) and 47715__SBML_DOT^SBML_DOT__peg_._1281 | -
1-(5-phospho-D-ribosyl)-AMP 1,6-hydrolase | H2O + Phosphoribosyl-AMP <=> phosphoribosylformiminoaicar-phosphate | cytosol | 3.5.4.19 | (47715__SBML_DOT^SBML_DOT__peg_._1281 or 47715__SBML_DOT^SBML_DOT__peg_._1282) and 47715__SBML_DOT^SBML_DOT__peg_._1281 | -
N-(5'-Phospho-D-ribosylformimino)-5-amino-1- (5''-phospho-D-ribosyl)-4-imidazolecarboxamide ketol-isomerase | H+ + phosphoribosylformiminoaicar-phosphate <=> phosphoribulosylformimino-AICAR-phosphate | cytosol | 5.3.1.16 | 47715__SBML_DOT^SBML_DOT__peg_._1279 | -
Imidazole-glycerol-3-phosphate synthase | L-Glutamine + phosphoribulosylformimino-AICAR-phosphate => L-Glutamate + 2 H+ + D-erythro-imidazol-glycerol-phosphate + AICAR | cytosol | 2.4.2.-, 4.1.3.-, 4.3.2.10 | 47715__SBML_DOT^SBML_DOT__peg_._1280 | -
D-erythro-1-(Imidazol-4-yl)glycerol 3-phosphate hydro-lyase | D-erythro-imidazol-glycerol-phosphate => H2O + imidazole acetol-phosphate | cytosol | 4.2.1.19 | 47715__SBML_DOT^SBML_DOT__peg_._1277 | -
L-Histidinol-phosphate phosphohydrolase | H2O + L-histidinol-phosphate => Phosphate + L-Histidinol | cytosol | 3.1.3.15 | 47715__SBML_DOT^SBML_DOT__peg_._1623 | -
L-Histidinol:NAD+ oxidoreductase | NAD + L-Histidinol <=> NADH + H+ + L-Histidinal | cytosol | 1.1.1.23 | 47715__SBML_DOT^SBML_DOT__peg_._1276 or 47715__SBML_DOT^SBML_DOT__peg_._1276 | -
L-Histidinal:NAD+ oxidoreductase | H2O + NAD + L-Histidinal => NADH + 2 H+ + L-Histidine | cytosol | 1.1.1.23 | 47715__SBML_DOT^SBML_DOT__peg_._1276 or 47715__SBML_DOT^SBML_DOT__peg_._1276 | -
beta-Alanyl-N(pai)-methyl-L-histidine hydrolase | H2O + Anserine <=> beta-Alanine + 1-Methylhistidine | cytosol | 3.4.13.20, 3.4.13.5 | 47715__SBML_DOT^SBML_DOT__peg_._1107 | -

Genes: 47715__SBML_DOT^SBML_DOT__peg_._1283, 47715__SBML_DOT^SBML_DOT__peg_._711, 47715__SBML_DOT^SBML_DOT__peg_._712, 47715__SBML_DOT^SBML_DOT__peg_._1623, 47715__SBML_DOT^SBML_DOT__peg_._1276, 47715__SBML_DOT^SBML_DOT__peg_._2859, 47715__SBML_DOT^SBML_DOT__peg_._1281, 47715__SBML_DOT^SBML_DOT__peg_._1282, 47715__SBML_DOT^SBML_DOT__peg_._1107, 47715__SBML_DOT^SBML_DOT__peg_._1279, 47715__SBML_DOT^SBML_DOT__peg_._1187, 47715__SBML_DOT^SBML_DOT__peg_._1280, 47715__SBML_DOT^SBML_DOT__peg_._2556, 47715__SBML_DOT^SBML_DOT__peg_._1277, 47715__SBML_DOT^SBML_DOT__peg_._2559

Subsystem: Histidine metabolism